AGORA2 Helicobacter pylori Hp M5: Biotin metabolism
Organism: Helicobacter pylori Hp M5
8 reactions and 8 genes.
Reactions are grouped by the subsystem they have in other AGORA2 strains.

- L-alanine + proton + Pimeloyl-CoA <=> 8-Amino-7-oxononanoate + Carbon dioxide + Coenzyme A in the cytoplasm. 8-amino-7-oxononanoate synthase (EC 2.3.1.47), no gene assigned.
- 8-Amino-7-oxononanoate + S-Adenosyl-L-methionine <=> S-Adenosyl-4-methylthio-2-oxobutanoate + 7,8-Diaminononanoate in the cytoplasm. adenosylmethionine-8-amino-7-oxononanoate transaminase (EC 2.6.1.62), encoded by 992121.3.1296.peg.
- ATP + Carbon dioxide + 7,8-Diaminononanoate => ADP + Dethiobiotin + 3 proton + hydrogenphosphate in the cytoplasm. dethiobiotin synthase (EC 6.3.3.3), encoded by 992121.3.255.peg.
- S-Adenosyl-L-methionine + Dethiobiotin + Sulfur => Biotin + 5-Deoxyadenosine + proton + L-methionine in the cytoplasm. Biotin synthase (EC 2.8.1.6), encoded by 992121.3.1615.peg.
- d-biotin d-sulfoxide + proton + Nicotinamide adenine dinucleotide - reduced => Biotin + Water + Nicotinamide adenine dinucleotide in the cytoplasm. Biotin sulfoxide reductase (EC 1.-.-.-), encoded by WP_000028338.1 or AYS29_RS03705.
- d-biotin d-sulfoxide + proton + Nicotinamide adenine dinucleotide phosphate - reduced => Biotin + Water + Nicotinamide adenine dinucleotide phosphate in the cytoplasm. Biotin sulfoxide reductase (EC 1.-.-.-), encoded by WP_000028338.1 or AYS29_RS03705.
- Holocarboxylase (biotin covalent bound to Lys residue of apoC) + ATP + Bicarbonate => ADP + Carboxybiotin-carboxyl-carrier protein + proton + hydrogenphosphate in the cytoplasm. biotin-carboxyl-carrier-protein:carbon-dioxide ligase (ADP-forming), encoded by AYS29_RS03525 and unknown genes and AYS29_RS03520.
- S-Adenosyl-L-methionine + Malonyl-CoA => S-Adenosyl-L-homocysteine + Malonyl-CoA methyl ester in the cytoplasm. Malonyl-CoA methyltransferase BioC (EC 2.1.1.197), encoded by 992121.3.1464_2.peg.

Genes: 992121.3.1296.peg, WP_000028338.1, AYS29_RS03705, AYS29_RS03525, AYS29_RS03520, 992121.3.1615.peg, 992121.3.255.peg, 992121.3.1464_2.peg